Cholesterol biosynthesis 2 in Homo sapiens
Subsystem of blankName (QuantitativeBiology/ai-hackathon-humangem), a genome-scale metabolic model of Homo sapiens. It holds 4 reactions and 3 genes.

- 5alpha-cholesta-7,24-dien-3beta-ol + H+ + NADPH => lathosterol + NADP+ in the cytosol. lanosterol D24-reductase (EC 1.3.1.72), encoded by DHCR24. PMID 7946524. Rhea 13685; KEGG R05703; MetaNetX MNXR109773, MNXR96690.
- H+ + lathosterol + NADH + O2 => 2 H2O + NAD+ + provitamin D3 in the cytosol. lathosterol,ferrocytochrome b5:oxygen oxidoreductase 5,6-dehydrogenating (EC 1.14.21.6), encoded by SC5D. PMID 11731337, 7946524. Rhea 46556; KEGG R07215; MetaNetX MNXR101245, MNXR110903.
- H+ + NADPH + provitamin D3 => cholesterol + NADP+ in the cytosol. cholesterol:NADP+ delta7-oxidoreductase (EC 1.3.1.21), encoded by DHCR7. PMID 15670717, 7946524, 9465114. Rhea 23984; KEGG R01456; MetaNetX MNXR107004, MNXR97384.
- H+ + lathosterol + NADPH + O2 => 2 H2O + NADP+ + provitamin D3 in the cytosol. lathosterol,ferrocytochrome b5:oxygen oxidoreductase 5,6-dehydrogenating (EC 1.14.21.6), encoded by SC5D. PMID 11731337, 7946524. Rhea 46556; KEGG R07215; MetaNetX MNXR101245, MNXR110903.

Genes: DHCR24, SC5D, DHCR7